S. cerevisiae genome-scale model (Sophlechim/Modelagem-in-silico-de-plataformas-microbianas-em-escala-gen-mica): Metabolism of other sugars
Organism: Saccharomyces cerevisiae S288C
4 reactions and 3 genes.

reaction | equation | compartment | EC | gene rule | PMID
SOR1: Sorbitol dehydrogenase 1 | D-sorbitol_C6H14O6 + NAD(+)_C21H27N7O14P2 -> D-fructose_C6H12O6 + NADH_C21H29N7O14P2 | cytosol | 1.1.1.14 | SOR1 [YJR159W] | -
U45_: Mannitol-1-phosphate 5-dehydrogenase | D-mannitol 1-phosphate_C6H15O9P + NAD(+)_C21H27N7O14P2 <-> beta-D-fructofuranose 6-phosphate_C6H13O9P + NADH_C21H29N7O14P2 | cytosol | 1.1.1.17 | - | -
XKS1: Xylulose kinase | ATP_C10H16N5O13P3 + D-xylulose_C5H10O5 -> ADP_C10H15N5O10P2 + D-xylulose 5-phosphate_C5H11O8P | cytosol | 2.7.1.17 | XKS1 [YGR194C] | -
SUC2: Invertase 2 | sucrose_C12H22O11 -> D-fructose_C6H12O6 + alpha-D-glucose_C6H12O6 | extracellular space | 3.2.1.26 | SUC2 [YIL162W] | -

Genes: SOR1, XKS1, SUC2